Caprolactam degradation - Variovorax sp. PAMC 28711
KEGG pathway vaa00930
Organism: Variovorax sp. PAMC 28711 (Prokaryotes > Bacteria > Betaproteobacteria > Variovorax)
The steps and any description are KEGG's general ones. This genome's genes are matched to them by orthology.
Class: Metabolism > Xenobiotics biodegradation and metabolism

[Reactions]
* epsilon-Caprolactone => 6-Hydroxyhexanoic acid. epsilon-Caprolactone + H2O <=> 6-Hydroxyhexanoic acid (R03751, EC 3.1.1.17). Catalysed by gluconolactonase: AX767_02315, AX767_04485.
* 5-Carboxy-2-pentenoyl-CoA => (3S)-3-Hydroxyadipyl-CoA. 5-Carboxy-2-pentenoyl-CoA + H2O <=> (3S)-3-Hydroxyadipyl-CoA (R06942, EC 4.2.1.17). Catalysed by enoyl-CoA hydratase: AX767_13595.
